A KEGG organism pathway
Organism: Klebsiella pneumoniae subsp. pneumoniae ATCC 43816 KPPR1 (Prokaryotes > Bacteria > Enterobacteria > Klebsiella)
The steps and any description are KEGG's general ones. This genome's genes are matched to them by orthology.

[Genes]
- htpG (VK055_2094): htpG [K04079]
- VK055_1837: tRNA-Met [K14230]
- VK055_1841: tRNA-Met [K14230]
- VK055_3899: tRNA-Met [K14230]
- VK055_3993: tRNA-Met [K14230]
- VK055_4345: tRNA-Met [K14230]
- VK055_4346: tRNA-Met [K14230]
- dnaK (VK055_2560): chaperone protein DnaK [K04043]
- groL (VK055_2930): chaperonin GroL [K04077; EC 5.6.1.7]
- VK055_0223: putative cation transport protein [K07232; EC 4.3.2.7]

Name of this pathway: Integrated stress response (ISR) signaling pathway - Klebsiella pneumoniae subsp. pneumoniae ATCC 43816 KPPR1
KEGG pathway kpt04156
Class: Cellular Processes > Cell growth and death
